Chloroalkane and chloroalkene degradation in [Eubacterium] sp. 38 16 & CAG:146 (metagenomic species pangenome msp_0337)
Subsystem of Gut microbiome atlas model msp_0337, a genome-scale metabolic model of [Eubacterium] sp. 38 16 & CAG:146 (metagenomic species pangenome msp_0337). It holds 3 reactions.
The model file names no subsystems; reactions are grouped by the subsystem or pathway that their identifiers have in BiGG, VMH, KEGG or MetaCyc, so a group may be only a fragment of its pathway.

- H2O + ATP + H+ + Ethyne + Reducedferredoxin <=> ADP + Phosphate + Ethylene + Oxidizedferredoxin in the cytosol. rxn06926 (EC 1.18.6.1), no gene assigned.
- NAD + trans-3-Chloro-2-propene-1-ol <=> NADH + H+ + 3-Chloroallyl aldehyde in the cytosol. trans-3-Chloro-2-propene-1-ol:NAD+ oxidoreductase (EC 1.1.1.1), no gene assigned.
- NAD + cis-3-Chloro-2-propene-1-ol <=> NADH + H+ + cis-3-Chloroallyl aldehyde in the cytosol. cis-3-Chloro-2-propene-1-ol:NAD+ oxidoreductase (EC 1.1.1.1), no gene assigned.